Pyrimidine synthesis in Helicobacter pylori B38
Subsystem of AGORA2 Helicobacter pylori B38, a genome-scale metabolic model of Helicobacter pylori B38, version 2.01. It holds 9 reactions and 12 genes.
Reactions are grouped by the subsystem they have in other AGORA2 strains.

- 2 ATP + L-glutamine + H2O + Bicarbonate → 2 ADP + Carbamoyl phosphate + L-glutamate + 2 H+ + phosphate in the cytoplasm. Carbamoyl-Phosphate Synthase (Glutamine-Hydrolysing) (EC 6.3.5.5), encoded by 592205.3.1202_4.peg or 592205.3.904_1.peg.
- L-aspartate + Carbamoyl phosphate → N-Carbamoyl-L-aspartate + H+ + phosphate in the cytoplasm. aspartate carbamoyltransferase (EC 2.1.3.2), encoded by 592205.3.372_5.peg.
- (S)-dihydroorotate + H2O ⇌ N-Carbamoyl-L-aspartate + H+ in the cytoplasm. Dihydroorotase (EC 3.5.2.3), encoded by 592205.3.274_6.peg or 592205.3.796_6.peg.
- ATP + L-glutamine + H2O + UTP → ADP + CTP + L-glutamate + 2 H+ + phosphate in the cytoplasm. CTP Synthase (Glutamine) (EC 6.3.4.2), encoded by 592205.3.354_19.peg.
- (S)-dihydroorotate + Ubiquinone-8 → Orotate + Ubiquinol-8 in the cytoplasm. dihydoorotic acid dehydrogenase (quinone8) (EC 1.3.5.2), encoded by 592205.3.442_7.peg.
- Orotate + 5-Phospho-alpha-D-ribose 1-diphosphate → Orotidine 5-phosphate + Diphosphate in the cytoplasm. Orotidine-5-phosphate pyrophosphate phosphoribosyltransferase (EC 2.4.2.10), encoded by 592205.3.1225_13.peg.
- H+ + Orotidine 5-phosphate → CO2 + UMP in the cytoplasm. Orotidine-5-Phosphate Decarboxylase (EC 4.1.1.23), encoded by 592205.3.5_14.peg.
- (S)-dihydroorotate + Menaquinone 8 → Menaquinol 8 + Orotate in the cytoplasm. dihydroorotic acid (menaquinone-8) (EC 1.3.5.2), encoded by 592205.3.442_7.peg.
- alpha-D-Ribose 5-phosphate + uracil ⇌ H2O + Pseudouridine 5-phosphate in the cytoplasm. yUMP synthetase (EC 4.2.1.70), encoded by (HELPY_RS05130 and unknown genes and HELPY_RS03010 and HELPY_RS06950 and unknown gene).